# Folate transport and metabolism - Cupriavidus sp. Agwp_2
KEGG pathway cupa04981
Organism: Cupriavidus sp. Agwp_2 (Prokaryotes > Bacteria > Betaproteobacteria > Cupriavidus)
Genes are placed on KEGG's reference pathway by orthology. The organism may not use every step.
Class: Organismal Systems > Digestive system

[Genes]
LPA45_12450: dihydrofolate reductase [K00287; EC 1.5.1.3]
LPA45_13055: serine hydroxymethyltransferase [K00600; EC 2.1.2.1]
LPA45_12445: thymidylate synthase [K00560; EC 2.1.1.45]
LPA45_00545: homocysteine S-methyltransferase family protein [K00548; EC 2.1.1.13]
metH (LPA45_00550): (GenBank) methionine synthase [K00548; EC 2.1.1.13]
